Exchange and demand reactions in Methanosarcina acetivorans C2A
Subsystem of maranas_iVS941_09292015.sbml3 (dengxiao01/model_contorl), a genome-scale metabolic model of Methanosarcina acetivorans C2A. It holds 18 reactions.

Boundary reactions, extracellular region, leaves the system: H(+); cob(I)inamide; Cob(I)alamin-HBI; dimethylamine; cob(I)alamin; L_Cysteine; L_Leucine; R Pantothenate; L_Proline; L_Isoleucine; L_Glutamate; L_Valine; (R)-Acetoin; S 2 Acetolactate; 5,6,7,8-tetrahydrosarcinapterin; L_Lysine; L_Alanine.

Boundary reactions, cytoplasm, leaves the system: BIOMASS.